One subsystem of Model Exported from COBRA Toolbox (emilpaulitz/PCM), a genome-scale metabolic model of an organism or community that the file does not name: 8 reactions and 4 genes.

reaction | equation | compartment | EC | gene rule | PMID
D-Fructose 6-phosphate:D-glyceraldehyde-3-phosphate glycolaldehyde transferase | D-Fructose 6-phosphate + Glyceraldehyde 3-phosphate + 0.173198 prot_G00632 → 2 H+, proton + Xylulose 5-phosphate + Erythrose 4-phosphate | chloroplast | 2.2.1.1 | ATTanz_1_2G44510 | -
D-Fructose 6-phosphate:D-glyceraldehyde-3-phosphate glycolaldehyde transferase (reversible) | 2 H+, proton + Xylulose 5-phosphate + Erythrose 4-phosphate + 0.173198 prot_G00632 → D-Fructose 6-phosphate + Glyceraldehyde 3-phosphate | chloroplast | 2.2.1.1 | ATTanz_1_2G44510 | -
D-Fructose 6-phosphate:D-glyceraldehyde-3-phosphate glycolaldehyde transferase | D-Fructose 6-phosphate + Glyceraldehyde 3-phosphate + 0.173354 prot_G00903 → 2 H+, proton + Xylulose 5-phosphate + Erythrose 4-phosphate | chloroplast | 2.2.1.1 | ATTanz_1_3G56040 | -
D-Fructose 6-phosphate:D-glyceraldehyde-3-phosphate glycolaldehyde transferase (reversible) | 2 H+, proton + Xylulose 5-phosphate + Erythrose 4-phosphate + 0.173354 prot_G00903 → D-Fructose 6-phosphate + Glyceraldehyde 3-phosphate | chloroplast | 2.2.1.1 | ATTanz_1_3G56040 | -
sedoheptulose-7-phosphate:D-glyceraldehyde-3-phosphate glyceronetransferase (reversible) | D-Fructose 6-phosphate + Erythrose 4-phosphate + 0.495503 prot_G01292 → 2 H+, proton + Glyceraldehyde 3-phosphate + Sedoheptulose 7-phosphate | chloroplast | 2.2.1.2 | ATTanz_1_5G21170 | -
sedoheptulose-7-phosphate:D-glyceraldehyde-3-phosphate glyceronetransferase | 2 H+, proton + Glyceraldehyde 3-phosphate + Sedoheptulose 7-phosphate + 0.849979 prot_G01292 → D-Fructose 6-phosphate + Erythrose 4-phosphate | chloroplast | 2.2.1.2 | ATTanz_1_5G21170 | -
D-Ribulose-5-phosphate 3-epimerase (reversible) | Xylulose 5-phosphate + 0.000975235 prot_G01353 → Ribulose 5-phosphate | chloroplast | 5.1.3.1 | ATTanz_1_5G60940 | -
D-Ribulose-5-phosphate 3-epimerase | Ribulose 5-phosphate + 0.000975235 prot_G01353 → Xylulose 5-phosphate | chloroplast | 5.1.3.1 | ATTanz_1_5G60940 | -

Subsystem: MetaCyc:pentose phosphate pathway (non-oxidative branch) I